One subsystem of AGORA2 Streptococcus pyogenes MGAS8232, a genome-scale metabolic model of Streptococcus pyogenes MGAS8232, version 2.01: 12 reactions and 11 genes.

1. NAD Kinase, EC 2.7.1.23
   ATP + NAD+ → ADP + H+ + NADP+  (cytosol)
   Genes: SPYM18_RS04690

2. NAD kinase (dTTP), EC 2.7.1.23
   dTTP + NAD+ → dTDP + H+ + NADP+  (cytosol)
   Genes: SPYM18_RS04690

3. Nicotinate-Nucleotide Diphosphorylase (Carboxylating), EC 2.4.2.19
   2 H+ + 5-Phospho-alpha-D-ribose 1-diphosphate + quinolinate(2-) → CO2 + Nicotinate D-ribonucleotide + Diphosphate  (cytosol)
   Genes: SPYM18_RS05835

4. Nicotinate-Nucleotide Adenylyltransferase, EC 2.7.7.1, 2.7.7.18
   ATP + H+ + Nicotinate D-ribonucleotide → Deamino-NAD+ + Diphosphate  (cytosol)
   Genes: SPYM18_RS01415

5. NAD synthase (nh3), EC 6.3.1.5, 6.3.5.1
   ATP + Deamino-NAD+ + Ammonium → AMP + H+ + NAD+ + Diphosphate  (cytosol)
   Genes: SPYM18_RS07170

6. Nicotinate-nucleotide dimethylbenzimidazole phosphoribosyltransferase, EC 2.4.2.21
   5,6-Dimethylbenzimidazole + Nicotinate D-ribonucleotide → N1-(5-Phospho-alpha-D-ribosyl)-5,6-dimethylbenzimidazole + H+ + Nicotinate  (cytosol)

7. NAPRTase, EC 2.4.2.11
   H+ + Nicotinate + 5-Phospho-alpha-D-ribose 1-diphosphate → Nicotinate D-ribonucleotide + Diphosphate  (cytosol)
   Genes: SPYM18_RS07175

8. Nicotinate D-Ribonucleotide Phosphohydrolase, EC 3.1.3.-, 3.1.3.5
   H2O + Nicotinate D-ribonucleotide → Nicotinate D-ribonucleoside + phosphate  (cytosol)
   Genes: SPYM18_RS04005

9. nucleotide phosphatase, EC 2.4.2.1
   H+ + Nicotinate + alpha-D-Ribose 1-phosphate ⇌ Nicotinate D-ribonucleoside + phosphate  (cytosol)
   Genes: SPYM18_RS04110 or SPYM18_RS04105

10. NADH peroxidase
   Hydrogen peroxide + H+ + NADH → 2 H2O + NAD+  (cytosol)
   Genes: SPYM18_RS04800 or SPYM18_RS07275

11. Purine-Nucleoside Phosphorylase, EC 2.4.2.-, 2.4.2.1
   phosphate + N-Ribosylnicotinamide ⇌ H+ + Nicotinamide + alpha-D-Ribose 1-phosphate  (cytosol)
   Genes: (SPYM18_RS04105 or SPYM18_RS04110) or SPYM18_RS04105

12. nicotinamidase, EC 3.5.1.19
   H2O + Nicotinamide → Nicotinate + Ammonium  (cytosol)
   Genes: SPYM18_RS07975

Genes: SPYM18_RS04690, SPYM18_RS07170, SPYM18_RS07175, SPYM18_RS07975, SPYM18_RS01415, SPYM18_RS05835, SPYM18_RS04110, SPYM18_RS04105, SPYM18_RS04800, SPYM18_RS07275, SPYM18_RS04005

Subsystem: NAD metabolism